One subsystem of AGORA2 Enterococcus faecalis B3119, a genome-scale metabolic model of Enterococcus faecalis B3119, version 2.01: 30 reactions and 36 genes.

reaction | equation | compartment | EC | gene rule | PMID
6-phospho-beta-glucosidase | H2O + Salicin 6-phosphate -> 2-(Hydroxymethyl)phenol + D-Glucose 6-phosphate | cytosol | 3.2.1.86 | SOW_RS15410 or SOW_RS19470 or SOW_RS09365 or SOW_RS19475 or SOW_RS10190 or SOW_RS11115 or SOW_RS19565 | -
alpha-D-Glucose 6-phosphate ketol-isomerase | D-Glucose 6-phosphate <-> beta-D-glucose 6-phosphate | cytosol | 5.3.1.9 | SOW_RS10215 | -
beta-D-Glucose 6-phosphate ketol-isomerase | beta-D-glucose 6-phosphate <-> D-Fructose 6-phosphate | cytosol | 5.3.1.9 | SOW_RS10215 | -
Phosphofructokinase | ATP + D-Fructose 6-phosphate -> ADP + D-Fructose 1,6-bisphosphate + H+ | cytosol | 2.7.1.11 | 1157395.3.1088_22.peg | -
Fructose-Bisphosphate Aldolase | D-Fructose 1,6-bisphosphate <-> Dihydroxyacetone phosphate + Glyceraldehyde 3-phosphate | cytosol | 4.1.2.13 | 1157395.3.1207_5.peg | -
Triose-Phosphate Isomerase | Dihydroxyacetone phosphate <-> Glyceraldehyde 3-phosphate | cytosol | 5.3.1.1 | 1157395.3.1960_45.peg | -
Glyceraldehyde-3-Phosphate Dehydrogenase | Glyceraldehyde 3-phosphate + NAD+ + phosphate <-> 3-Phospho-D-glyceroyl phosphate + H+ + NADH | cytosol | 1.2.1.12, 1.2.1.59 | - | -
Phosphoglycerate Kinase | 3-Phospho-D-glycerate + ATP <-> 3-Phospho-D-glyceroyl phosphate + ADP | cytosol | 2.7.2.3 | 1157395.3.1961_30.peg | -
Fructose-Bisphosphatase | D-Fructose 1,6-bisphosphate + H2O -> D-Fructose 6-phosphate + phosphate | cytosol | 3.1.3.11 | 1157395.3.1530_9.peg | -
Glucose-6-Phosphate Isomerase | D-Glucose 6-phosphate <-> D-Fructose 6-phosphate | cytosol | 5.3.1.9 | 1157395.3.1447_27.peg or 1157395.3.1516_27.peg | -
phosphoglucomutase | beta D-Glucose 1-phosphate <-> beta-D-glucose 6-phosphate | cytosol | 5.4.2.2 | SOW_RS07880 or SOW_RS18405 | -
Phosphoglucomutase | D-Glucose 1-phosphate <-> D-Glucose 6-phosphate | cytosol | 5.4.2.2, 5.4.2.5, 5.4.2.8 | - | -
Salicin 6 phosphate glucohydrolase | H2O + Salicin 6-phosphate -> 2-(Hydroxymethyl)phenol + beta-D-glucose 6-phosphate | cytosol | 3.2.1.86 | SOW_RS19475 or SOW_RS19470 or SOW_RS09365 or SOW_RS15410 or SOW_RS19565 or SOW_RS11115 or SOW_RS10190 | -
Arbutin 6-phosphate glucohydrolase | Arbutin 6-phosphate + H2O -> D-Glucose 6-phosphate + Hydroquinone | cytosol | 3.2.1.86 | SOW_RS10190 or SOW_RS19565 or SOW_RS11115 or SOW_RS19470 or SOW_RS09365 or SOW_RS15410 or SOW_RS19475 | -
Arbutin 6-phosphate glucohydrolase | Arbutin 6-phosphate + H2O -> beta-D-glucose 6-phosphate + Hydroquinone | cytosol | 3.2.1.86 | SOW_RS15410 or SOW_RS19470 or SOW_RS09365 or SOW_RS19475 or SOW_RS10190 or SOW_RS11115 or SOW_RS19565 | -
Acetyl Coenzyme A Synthetase | Acetate + ATP + CoA -> Acetyl-CoA + AMP + Diphosphate | cytosol | 6.2.1.1 | - | -
pyruvate dehydrogenase (dihydrolipoamide) reversible | S-Acetyldihydrolipoamide + CoA <-> Acetyl-CoA + dihydrolipoamide | cytosol | 2.3.1.12 | SOW_RS09915 | -
pyruvate dehydrogenase (dihydrolipoamide dehydrogenase) | dihydrolipoamide + NAD+ -> H+ + lipoamide + NADH | cytosol | 1.8.1.4 | SOW_RS09920 or SOW_RS17210 | -
alcohol dehydrogenase (ethanol) | Ethanol + NAD+ <-> Acetaldehyde + H+ + NADH | cytosol | 1.1.1.1, 1.1.1.71 | SOW_RS12145 or SOW_RS07605 or SOW_RS11250 | -
6-phospho-beta-glucosidase | 6-Phospho-beta-D-glucosyl-(1,4)-D-glucose + H2O -> D-Glucose 6-phosphate + D-glucose | cytosol | 3.2.1.86 | SOW_RS11115 or SOW_RS19565 or SOW_RS10190 or SOW_RS19475 or SOW_RS15410 or SOW_RS19470 or SOW_RS09365 | -
aldose 1-epimerase (glucose), reversible | beta D-glucose <-> D-glucose | cytosol | 5.1.3.3 | SOW_RS07875 or SOW_RS08515 | -
Hexokinase (D-Glucose:ATP) | ATP + D-glucose -> ADP + D-Glucose 6-phosphate + H+ | cytosol | 2.7.1.1, 2.7.1.2 | SOW_RS16285 | -
Enolase | D-Glycerate 2-phosphate <-> H2O + Phosphoenolpyruvate | cytosol | 4.2.1.11 | 1157395.3.1959_3.peg | -
Pyruvate Kinase | ADP + H+ + Phosphoenolpyruvate -> ATP + Pyruvate | cytosol | 2.7.1.40 | 1157395.3.1089_36.peg | -
L-Lactate Dehydrogenase | L-lactate + NAD+ <-> H+ + NADH + Pyruvate | cytosol | 1.1.1.27 | SOW_RS06390 or SOW_RS05195 | -
Pyruvate,phosphate dikinase. | ATP + phosphate + Pyruvate -> AMP + H+ + Phosphoenolpyruvate + Diphosphate | cytosol | 2.7.9.1 | SOW_RS08215 | -
fructose-1-phosphate kinase | ATP + D-Fructose 1-phosphate -> ADP + D-Fructose 1,6-bisphosphate + H+ | cytosol | 2.7.1.56 | (SOW_RS06770 or SOW_RS06650) and (SOW_RS06650 or SOW_RS12055) | -
ATPD-glucose 6-phosphotransferase | ATP + beta D-glucose -> ADP + beta-D-glucose 6-phosphate + H+ | cytosol | 2.7.1.1 | SOW_RS16285 | -
Phosphofructokinase | ATP + D-Tagatose 6-phosphate -> ADP + H+ + D-Tagatose 1,6-biphosphate | cytosol | 2.7.1.11 | ((SOW_RS06770 or SOW_RS06650) and (SOW_RS12055 or SOW_RS06650)) or SOW_RS08320 | -
Phosphoglycerate Mutase | D-Glycerate 2-phosphate <-> 3-Phospho-D-glycerate | cytosol | 5.4.2.1, 5.4.2.11, 5.4.2.12 | 1157395.3.188_33.peg | -

Subsystem: Glycolysis/gluconeogenesis